# Cardiolipin Biosynthesis CL(a-13:0/i-13:0/18:2(9Z,11Z)/24:0) (PW386339)

Organism: Homo sapiens
Category: Metabolic

## Description
Cardiolipin (CL) is an important component of the inner mitochondrial membrane where it constitutes about 20% of the total lipid composition. It is essential for the optimal function of numerous enzymes that are involved in mitochondrial energy metabolism (Wikipedia). Cardiolipin biosynthesis occurs mainly in the mitochondria, but there also exists an alternative synthesis route for CDP-diacylglycerol that takes place in the endoplasmic reticulum. This second route may supplement this pathway. All membrane-localized enzymes are coloured dark green in the image. First, dihydroxyacetone phosphate (or glycerone phosphate) from glycolysis is used by the cytosolic enzyme glycerol-3-phosphate dehydrogenase [NAD(+)] to synthesize sn-glycerol 3-phosphate. Second, the mitochondrial outer membrane enzyme glycerol-3-phosphate acyltransferase esterifies an acyl-group to the sn-1 position of sn-glycerol 3-phosphate to form 1-acyl-sn-glycerol 3-phosphate (lysophosphatidic acid or LPA). Third, the enzyme 1-acyl-sn-glycerol-3-phosphate acyltransferase converts LPA into phosphatidic acid (PA or 1,2-diacyl-sn-glycerol 3-phosphate) by esterifying an acyl-group to the sn-2 position of the glycerol backbone. PA is then transferred to the inner mitochondrial membrane to continue cardiolipin synthesis. Fourth, magnesium-dependent phosphatidate cytidylyltransferase catalyzes the conversion of PA into CDP-diacylglycerol. Fifth, CDP-diacylglycerol--glycerol-3-phosphate 3-phosphatidyltransferase synthesizes phosphatidylglycerophosphate (PGP). Sixth, phosphatidylglycerophosphatase and protein-tyrosine phosphatase dephosphorylates PGP to form phosphatidylglycerol (PG). Last, cardiolipin synthase catalyzes the synthesis of cardiolipin by transferring a phosphatidyl group from a second CDP-diacylglycerol to PG. It requires a divalent metal cation cofactor.

## Proteins
Glycerol-3-phosphate dehydrogenase [NAD(+)], cytoplasmic (GPD1, P21695); 1-Acyl-sn-glycerol-3-phosphate acyltransferase epsilon (AGPAT5, Q9NUQ2); Phosphatidate cytidylyltransferase 2 (CDS2, O95674); CDP-diacylglycerol--glycerol-3-phosphate 3-phosphatidyltransferase, mitochondrial (PGS1, Q32NB8); Phosphatidylglycerophosphatase and protein-tyrosine phosphatase 1 (PTPMT1, Q8WUK0); Cardiolipin synthase (CRLS1, Q9UJA2); Glycerol-3-phosphate acyltransferase

## Genes in the diagram
GPAM

## Metabolites
Anteisotridecanoyl-CoA; CDP-DG(a-13:0/i-13:0); Coenzyme A; Cytidine monophosphate; Cytidine triphosphate; Dihydroxyacetone phosphate; Glycerol 3-phosphate; Hydrogen Ion; Isotridecanoyl-CoA; LysoPA(a-13:0/0:0); NAD; NADH; PA(a-13:0/i-13:0); PG(16:0/16:0); PGP(a-13:0/i-13:0); Phosphate; Pyrophosphate; Water

## Reactions among these elements
1. Dihydroxyacetone phosphate + NADH => Glycerol 3-phosphate + NAD; enzyme: Glycerol-3-phosphate dehydrogenase [NAD(+)], cytoplasmic (GPD1)
2. Anteisotridecanoyl-CoA + Glycerol 3-phosphate => Coenzyme A + LysoPA(a-13:0/0:0); enzyme: Glycerol-3-phosphate acyltransferase (GPAM)
3. LysoPA(a-13:0/0:0) + Isotridecanoyl-CoA => PA(a-13:0/i-13:0) + Coenzyme A; enzyme: 1-Acyl-sn-glycerol-3-phosphate acyltransferase epsilon (AGPAT5)
4. Cytidine triphosphate + PA(a-13:0/i-13:0) => Pyrophosphate + CDP-DG(a-13:0/i-13:0); enzyme: Phosphatidate cytidylyltransferase 2 (CDS2)
5. CDP-DG(a-13:0/i-13:0) + Glycerol 3-phosphate => PGP(a-13:0/i-13:0) + Cytidine monophosphate; enzyme: CDP-diacylglycerol--glycerol-3-phosphate 3-phosphatidyltransferase, mitochondrial (PGS1)

## References
PMID 16678169, PMID 21173190, PMID 22409430, PMID 16460752